PEPTIDOGLYCANSYN-PWY2 in an organism or community that the file does not name
Subsystem of SRR22360846_bin.1 (ParkinsonLab/Chicken_microbiome), a genome-scale metabolic model of an organism or community that the file does not name. It holds 11 reactions and 8 genes.

- Phosphoenolpyruvate + UDP-N-acetylglucosamine → Phosphate + UDP-N-acetylglucosamine enolpyruvate in the cytosol. Phosphoenolpyruvate:UDP-N-acetyl-D-glucosamine 1-carboxyvinyl-transferase (EC 2.5.1.7), encoded by k141_15270_51905_50670.
- H+ + NADH + UDP-N-acetylglucosamine enolpyruvate → NAD + UDP-MurNAc in the cytosol. UDP-N-acetylmuramate:NADP+ oxidoreductase (EC 1.3.1.98, 1.1.1.158), encoded by k141_56562_26369_27262.
- ATP + L-Alanine + UDP-MurNAc → Phosphate + H+ + ADP + UDP-N-acetylmuramoyl-L-alanine in the cytosol. UDP-N-acetylmuramate:L-alanine ligase (ADP-forming) (EC 6.3.2.8), encoded by k141_74348_588_1871.
- ATP + D-Glutamate + UDP-N-acetylmuramoyl-L-alanine → Phosphate + H+ + ADP + UDP-N-acetylmuramoyl-L-alanyl-D-glutamate in the cytosol. UDP-N-acetylmuramoyl-L-alanine:D-glutamate ligase(ADP-forming) (EC 6.3.2.9), encoded by k141_96769_11512_10190.
- ATP + UDP-N-acetylmuramoyl-L-alanyl-D-glutamate + meso-2,6-Diaminopimelate → Phosphate + H+ + ADP + UDP-N-acetylmuramoyl-L-alanyl-D-gamma-glutamyl-meso-2-6-diaminopimelate in the cytosol. UDP-N-acetylmuramoyl-L-alanyl-D-glutamate:(L)-meso-2,6-diaminoheptanedioate gamma-ligase (ADP-forming) (EC 6.3.2.13), encoded by k141_68151_12899_14248.
- H+ + NADPH + UDP-N-acetylglucosamine enolpyruvate → NADP + UDP-MurNAc in the cytosol. UDP-N-acetylmuramate:NADP+ oxidoreductase (EC 1.3.1.98, 1.1.1.158), encoded by k141_56562_26369_27262.
- ATP + 2 D-Alanine → Phosphate + H+ + ADP + Ala-Ala in the cytosol. D-AlanineD-Alanine ligase (ADP-forming) (EC 6.3.2.4), encoded by k141_8405_8325_9428.
- Undecaprenylphosphate + UDPMurAc(oyl-L-Ala-D-gamma-Glu-L-Lys-D-Ala-D-Ala) ⇌ UMP + MurAc(oyl-L-Ala-D-gamma-Glu-L-Lys-D-Ala-D-Ala)-diphospho- undecaprenol in the cytosol. UDPMurAc(oyl-L-Ala-D-gamma-Glu-L-Lys-D-Ala-D-Ala):undecaprenyl-phosphate phospho-N-acetylmuramoyl-pentapeptide-transferase (EC 2.7.8.13), encoded by k141_56562_7744_8700.
- Undecaprenylphosphate + UDP-N-acetylmuramoyl-L-alanyl-D-glutamyl-6-carboxy-L-lysyl-D-alanyl- D-alanine ⇌ Undecaprenyl-diphospho-N-acetylmuramoyl-L-alanyl-D-glutamyl-meso-2-6-diaminopimeloyl-D-alanyl-D-alanine + UMP in the cytosol. UDP-N-acetylmuramoyl-L-alanyl-gamma-D-glutamyl-meso-2,6-diaminopimeloyl-D-alanyl-D-alanine:undecaprenyl-phosphate phospho-N-acetylmuramoyl-pentapeptide-transferase (EC 2.7.8.13), encoded by k141_56562_7744_8700.
- UDP-N-acetylglucosamine + Undecaprenyl-diphospho-N-acetylmuramoyl-L-alanyl-D-glutamyl-meso-2-6-diaminopimeloyl-D-alanyl-D-alanine ⇌ UDP + Undecaprenyl-diphospho-N-acetylmuramoyl--N-acetylglucosamine-L-ala-D-glu-meso-2-6-diaminopimeloyl-D-ala-D-ala in the cytosol. UDP-N-acetyl-D-glucosamine:undecaprenyl-diphospho-N-acetylmuramoyl-L-alanyl-gamma-D-glutamyl-meso-2,6-diaminopimeloyl-D-alanyl-D-alanine 4-beta-N-acetylglucosaminlytransferase (EC 2.4.1.227), encoded by k141_56562_25282_26355.
- UDP-N-acetylglucosamine + MurAc(oyl-L-Ala-D-gamma-Glu-L-Lys-D-Ala-D-Ala)-diphospho- undecaprenol ⇌ UDP + Undecaprenyl-diphospho-N-acetylmuramoyl-(N-acetylglucosamine)-L-alanyl-gamma-D-glutamyl-L-lysyl-D-alanyl-D-alanine in the cytosol. UDP-N-acetyl-D-glucosamine:N-acetyl-alpha-D-muramyl(oyl-L-Ala-gamma-D-Glu-L-Lys-D-Ala-D-Ala)-diphosphoundecaprenol 4-beta-N-acetylglucosaminlytransferase (EC 2.4.1.227), encoded by k141_56562_25282_26355.